One subsystem of AGORA2 Escherichia coli KTE205, a genome-scale metabolic model of Escherichia coli KTE205, version 2.01: 9 reactions and 11 genes.

1. Ferrochelatase, Cytosol
   Fe2+ + Protoporphyrin → 2 H+ + Protoheme  (cytosol)
   Genes: A15K_RS22690
   MetaNetX MNXR70157

2. Heme O synthase, EC 2.5.1.-
   Farnesyl diphosphate + H2O + Protoheme → Heme O + Diphosphate  (cytosol)
   Genes: A15K_RS22920
   MetaNetX MNXR83103

3. glutamate-1-semialdehyde aminotransferase, EC 5.4.3.8
   L-Glutamate 1-semialdehyde ⇌ 5-Amino-4-oxopentanoate  (cytosol)
   Genes: A15K_RS00275
   MetaNetX MNXR2422

4. Porphobilinogen Synthase, EC 4.2.1.24
   2 5-Amino-4-oxopentanoate → 2 H2O + H+ + Porphobilinogen  (cytosol)
   Genes: A15K_RS23195
   Rhea 24067; KEGG R00036; MetaNetX MNXR103095

5. Hydroxymethylbilane Synthase, EC 2.5.1.61, 4.3.1.8
   H2O + 4 Porphobilinogen → Hydroxymethylbilane + 4 Ammonium  (cytosol)
   Genes: A15K_RS04865
   Rhea 13188; KEGG R00084; MetaNetX MNXR100658

6. Uroporphyrinogen-Iii Synthase, EC 4.2.1.75
   Hydroxymethylbilane → H2O + Uroporphyrinogen III  (cytosol)
   Genes: (WP_000026076.1 or A15K_RS04870) or (WP_001538351.1 or A15K_RS23295)
   KEGG R03165; MetaNetX MNXR105139

7. Uroporphyrinogen Decarboxylase (Uroporphyrinogen Iii), EC 4.1.1.37
   4 H+ + Uroporphyrinogen III → 4 CO2 + Coproporphyrinogen III  (cytosol)
   Genes: A15K_RS03545
   KEGG R03197; MetaNetX MNXR105140

8. Coproporphyrinogen Oxidase (O2 Required), EC 1.3.3.3
   Coproporphyrinogen III + 2 H+ + O2 → 2 CO2 + 2 H2O + Protoporphyrinogen IX  (cytosol)
   Genes: A15K_RS12350
   Rhea 18260; KEGG R03220; MetaNetX MNXR96880

9. uroporphyrinogen decarboxylase (uroporphyrinogen I), EC 4.1.1.37
   UroporphyrinogenI + 4 H+ → 4 CO2 + Coproporphyrinogen I  (cytosol)
   Genes: A15K_RS03545
   MetaNetX MNXR5289

Subsystem: Heme synthesis